One subsystem of AGORA 1.03 Ralstonia sp. 5_7_47FAA, a genome-scale metabolic model of Ralstonia sp. 5_7_47FAA: 68 reactions and 33 genes.

- 2,3-cyclic UMP(1-) + H2O => 3-UMP(2-) + H+ in the cytosol. 2,3-Cyclic UMP 3-nucleotidohydrolase, encoded by 658664.3.peg.1979.
- 2,3-Cyclic CMP + H2O => 3-cmp + H+ in the cytosol. 2,3-Cyclic CMP 3-nucleotidohydrolase, encoded by 658664.3.peg.1979.
- 2,3-Cyclic AMP + H2O => 3-AMP(2-) + H+ in the cytosol. 2,3-Cyclic AMP 3-nucleotidohydrolase, encoded by 658664.3.peg.1979.
- 2,3-Cyclic GMP + H2O => 3-GMP + H+ in the cytosol. 2,3-Cyclic GMP 3-nucleotidohydrolase, encoded by 658664.3.peg.1979.
- AMP + ATP <=> 2 ADP in the cytosol. Adenylate Kinase (EC 2.7.4.3), encoded by 658664.3.peg.2862.
- AMP + GTP <=> ADP + GDP in the cytosol. Adentylate Kinase (GTP) (EC 2.7.4.10, 2.7.4.4), encoded by 658664.3.peg.2862.
- ATP => 3,5-cyclic AMP(1-) + Diphosphate in the cytosol. Adenylate Cyclase (EC 4.6.1.1), encoded by 658664.3.peg.3623 or 658664.3.peg.4471.
- ADPribose + H2O => AMP + 2 H+ + alpha-D-Ribose 5-phosphate in the cytosol. ADPribose Diphosphatase (EC 3.6.1.13), encoded by 658664.3.peg.3325.
- L-aspartate(1-) + GTP + IMP => N6-(1,2-Dicarboxyethyl)-AMP + GDP + 2 H+ + phosphate in the cytosol. Adenylosuccinate Synthase (EC 6.3.4.4), encoded by 658664.3.peg.3784.
- AMP + H2O => Adenine + alpha-D-Ribose 5-phosphate in the cytosol. AMP nucleosidase (EC 3.2.2.4), encoded by 658664.3.peg.104.
- Adenosine + phosphate <=> Adenine + alpha-D-Ribose 1-phosphate in the cytosol. Purine-Nucleoside Phosphorylase (Adenosine) (EC 2.4.2.1), encoded by 658664.3.peg.3636.
- phosphate + xanthosine <=> alpha-D-Ribose 1-phosphate + Xanthine in the cytosol. Purine-Nucleoside Phosphorylase (Xanthosine) (EC 2.4.2.-, 2.4.2.1), encoded by 658664.3.peg.3636.
- P(1),P(4)-bis(5-adenosyl) tetraphosphate(4-) + H2O => 2 ADP + 2 H+ in the cytosol. Ap4A hydrolase (EC 3.6.1.41), encoded by 658664.3.peg.2225.
- H2O + adenosine 3,5-bismonophosphate(4-) => AMP + phosphate in the cytosol. 3, 5-Bisphosphate Nucleotidase (EC 3.1.3.7, 3.1.3.97), no gene assigned.
- ATP + CMP <=> ADP + CDP in the cytosol. Cytidylate Kinase (CMP) (EC 2.7.4.14, 2.7.4.25), encoded by 658664.3.peg.2472.
- AMP + CTP <=> ADP + CDP in the cytosol. adenylate kinase (CTP), encoded by 658664.3.peg.2862.
- ATP + CDP <=> ADP + CTP in the cytosol. Nucleoside-Diphosphate Kinase (ATP:CDP) (EC 2.7.4.6), encoded by 658664.3.peg.3799.
- CTP + H2O + H+ => Ammonium + UTP in the cytosol. dCTP deaminase (EC 3.5.4.13), encoded by 658664.3.peg.3027.
- ATP + Ammonium + UTP => ADP + CTP + 2 H+ + phosphate in the cytosol. CTP Synthase (NH3) (EC 6.3.4.2), encoded by 658664.3.peg.2661.
- CTP + Reduced thioredoxin => dCTP + H2O + Oxidized thioredoxin in the cytosol. ribonucleoside-triphosphate reductase (CTP) (EC 1.17.4.2), encoded by 658664.3.peg.3862.
- AMP + dCTP <=> ADP + dCDP in the cytosol. adenylate kinase (dCTP), encoded by 658664.3.peg.2862.
- ATP + dCMP <=> ADP + dCDP in the cytosol. Cytidylate Kinase (dCMP) (EC 2.7.4.13, 2.7.4.14, 2.7.4.25), encoded by 658664.3.peg.2472.
- ATP + dCDP <=> ADP + dCTP in the cytosol. Nucleoside-Diphosphate Kinase (ATP:dCDP) (EC 2.7.4.6), encoded by 658664.3.peg.3799.
- dCTP + H2O + H+ => dUTP + Ammonium in the cytosol. dCTP deaminase (EC 3.5.4.13), encoded by 658664.3.peg.3027.
- AMP + dUTP <=> ADP + dUDP in the cytosol. adenylate kinase (dUTP), encoded by 658664.3.peg.2862.
- ATP + dUDP <=> ADP + dUTP in the cytosol. Nucleoside-Diphosphate Kinase (ATP:dUDP) (EC 2.7.4.6), encoded by 658664.3.peg.3799.
- ATP + dUMP <=> ADP + dUDP in the cytosol. ATP:dUMP Phosphotransferase, encoded by 658664.3.peg.3604.
- ATP + UDP <=> ADP + UTP in the cytosol. Nucleoside-Diphosphate Kinase (ATP:UDP) (EC 2.7.4.6), encoded by 658664.3.peg.3799.
- Reduced thioredoxin + UTP => dUTP + H2O + Oxidized thioredoxin in the cytosol. ribonucleoside-triphosphate reductase (UTP) (EC 1.17.4.2), encoded by 658664.3.peg.3862.
- AMP + UTP <=> ADP + UDP in the cytosol. Uridine triphosphate:AMP phosphotransferase, encoded by 658664.3.peg.2862.
- CDP + Reduced thioredoxin => dCDP + H2O + Oxidized thioredoxin in the cytosol. Ribonucleoside-Diphosphate Reductase (CDP) (EC 1.17.4.1), encoded by 658664.3.peg.4553 and 658664.3.peg.4554.
- Deoxyuridine + phosphate <=> 2-Deoxy-D-ribose 1-phosphate + uracil in the cytosol. Deoxyuridine Phosphorylase (EC 2.4.2.1, 2.4.2.2, 2.4.2.3), encoded by 658664.3.peg.3636.
- H2O + Hypoxanthine + NAD+ => H+ + NADH + Xanthine in the cytosol. hypoxanthine dehydrogenase (EC 1.17.1.4), encoded by 658664.3.peg.1272 or (658664.3.peg.3278 and 658664.3.peg.3279).
- H2O + IMP + NAD+ => H+ + NADH + Xanthosine 5-phosphate in the cytosol. IMP Dehydrogenase (EC 1.1.1.205), encoded by 658664.3.peg.3576 or 658664.3.peg.4184.
- ATP + L-glutamine + H2O + Xanthosine 5-phosphate => AMP + L-glutamate(1-) + GMP + 2 H+ + Diphosphate in the cytosol. GMP Synthase (EC 6.3.5.2), encoded by 658664.3.peg.3574.
- ATP + GMP <=> ADP + GDP in the cytosol. Guanylate Kinase (GMP:ATP) (EC 2.7.4.8), encoded by 658664.3.peg.3248.
- dATP + GMP <=> dADP + GDP in the cytosol. guanylate kinase (GMPdATP) (EC 2.7.4.8), encoded by 658664.3.peg.3248.
- AMP + dATP <=> ADP + dADP in the cytosol. adenylate kinase (dATP), encoded by 658664.3.peg.2862.
- ATP + dADP <=> ADP + dATP in the cytosol. Nucleoside-Diphosphate Kinase (ATP:dADP) (EC 2.7.4.6), encoded by 658664.3.peg.3799.
- ATP + dAMP(2-) <=> ADP + dADP in the cytosol. ATP:AMP Phosphotransferase Ec:2.7.4.11, encoded by 658664.3.peg.2862.
- GMP + H2O => Guanosine + phosphate in the cytosol. 5-Nucleotidase (GMP) (EC 3.1.3.5), no gene assigned.
- H2O + Xanthosine 5-phosphate => phosphate + xanthosine in the cytosol. 5-Nucleotidase (XMP) (EC 3.1.3.5), no gene assigned.
- ATP + GDP <=> ADP + GTP in the cytosol. Nucleoside-Diphosphate Kinase (ATP:GDP) (EC 2.7.4.6), encoded by 658664.3.peg.3799.
- AMP + H2O => Adenosine + phosphate in the cytosol. 5-Nucleotidase (AMP) (EC 3.1.3.5), no gene assigned.
- H2O + Guanosine 3,5-bis(diphosphate) => GDP + Diphosphate in the cytosol. guanosine-3,5-bis(diphosphate) 3-diphosphatase (EC 3.1.7.2), encoded by 658664.3.peg.3251.
- ADP + Reduced thioredoxin => dADP + H2O + Oxidized thioredoxin in the cytosol. Ribonucleoside-Diphosphate Reductase (ADP) (EC 1.17.4.1), encoded by 658664.3.peg.4553 and 658664.3.peg.4554.
- GDP + Reduced thioredoxin => dGDP + H2O + Oxidized thioredoxin in the cytosol. Ribonucleoside-Diphosphate Reductase (GDP) (EC 1.17.4.1), encoded by 658664.3.peg.4553 and 658664.3.peg.4554.
- AMP + dGTP <=> ADP + dGDP in the cytosol. adenylate kinase (dGTP), encoded by 658664.3.peg.2862.
- ATP + dGMP <=> ADP + dGDP in the cytosol. Deoxyguanylate Kinase (dGMP:ATP) (EC 2.7.4.12, 2.7.4.13, 2.7.4.8), encoded by 658664.3.peg.3248.
- ATP + dGDP <=> ADP + dGTP in the cytosol. Nucleoside-Diphosphate Kinase (ATP:dGDP) (EC 2.7.4.6), encoded by 658664.3.peg.3799.
- dGTP + H2O => Deoxyguanosine + triphosphate(5-) in the cytosol. Nucleoside triphosphate tripolyhydrolase (EC 3.1.5.1), encoded by 658664.3.peg.4369.
- ATP + Deoxyguanosine => ADP + dGMP + H+ in the cytosol. ATP:Deoxyguanosine 5-Phosphotransferase, encoded by 658664.3.peg.2806.
- dGMP + H2O => Deoxyguanosine + phosphate in the cytosol. 5-Nucleotidase (dGMP) (EC 3.1.3.5, 3.1.3.89), no gene assigned.
- AMP + triphosphate(5-) <=> ADP + Diphosphate in the cytosol. adenylate kinase (Inorganic triphosphate) (EC 2.7.4.3), encoded by 658664.3.peg.2862.
- Reduced thioredoxin + UDP => dUDP + H2O + Oxidized thioredoxin in the cytosol. Ribonucleoside-Diphosphate Reductase (UDP) (EC 1.17.4.1), encoded by 658664.3.peg.4553 and 658664.3.peg.4554.
- ATP + Reduced thioredoxin => dATP + H2O + Oxidized thioredoxin in the cytosol. ribonucleoside-triphosphate reductase (ATP) (EC 1.17.4.2), encoded by 658664.3.peg.3862.
- GTP + Reduced thioredoxin => dGTP + H2O + Oxidized thioredoxin in the cytosol. ribonucleoside-triphosphate reductase (GTP) (EC 1.17.4.2), encoded by 658664.3.peg.3862.
- ATP + H+ + sulfate => 5-adenylyl sulfate(2-) + Diphosphate in the cytosol. Sulfate Adenylyltransferase (EC 2.7.7.4), encoded by 658664.3.peg.2974 and 658664.3.peg.2975.
- dUMP + 5,10-Methylenetetrahydrofolate => 7,8-Dihydrofolate + dTMP in the cytosol. Thymidylate Synthase (EC 2.1.1.45), encoded by 658664.3.peg.2512.
- ATP + dTMP => ADP + dTDP in the cytosol. DTMP Kinase (EC 2.7.4.12, 2.7.4.13, 2.7.4.9), encoded by 658664.3.peg.2187 or 658664.3.peg.3476.
- AMP + dTTP <=> ADP + dTDP in the cytosol. adenylate kinase (dTTP), encoded by 658664.3.peg.2862.
- ATP + dTDP <=> ADP + dTTP in the cytosol. Nucleoside-Diphosphate Kinase (ATP:dTDP) (EC 2.7.4.6), encoded by 658664.3.peg.3799.
- ATP + UMP <=> ADP + UDP in the cytosol. UMP Kinase (EC 2.7.4.14, 2.7.4.22, 2.7.4.4), encoded by 658664.3.peg.3604.
- Cytidine + ITP(3-) => CMP + H+ + IDP(3-) in the cytosol. ITPcytidine 5-phosphotransferase, encoded by 658664.3.peg.2472.
- ATP + IDP(3-) <=> ADP + ITP(3-) in the cytosol. Nucleoside-Diphosphate Kinase (ATP:IDP) (EC 2.7.4.6), encoded by 658664.3.peg.3799.
- 2-deoxyadenosine + H2O + H+ => Deoxyinosine + Ammonium in the cytosol. Deoxyadenosine Deaminase (EC 3.5.4.4), encoded by 658664.3.peg.3276.
- ATP + 2-deoxyadenosine => ADP + dAMP(2-) + H+ in the cytosol. Deoxyadenosine Kinase (EC 2.7.1.145, 2.7.1.74, 2.7.1.76), encoded by 658664.3.peg.2806.
- dAMP(2-) + H2O => 2-deoxyadenosine + phosphate in the cytosol. 5-Nucleotidase (dAMP) (EC 3.1.3.5, 3.1.3.89), no gene assigned.

Subsystem: Nucleotide interconversion